Cardiolipin Biosynthesis CL(10:0/a-13:0/i-13:0/25:0) (SMP0179433)

Organism: Homo sapiens
Category: Metabolic

Description
Cardiolipin (CL) is an important component of the inner mitochondrial membrane where it constitutes about 20% of the total lipid composition. It is essential for the optimal function of numerous enzymes that are involved in mitochondrial energy metabolism (Wikipedia). Cardiolipin biosynthesis occurs mainly in the mitochondria, but there also exists an alternative synthesis route for CDP-diacylglycerol that takes place in the endoplasmic reticulum. This second route may supplement this pathway. All membrane-localized enzymes are coloured dark green in the image. First, dihydroxyacetone phosphate (or glycerone phosphate) from glycolysis is used by the cytosolic enzyme glycerol-3-phosphate dehydrogenase [NAD(+)] to synthesize sn-glycerol 3-phosphate. Second, the mitochondrial outer membrane enzyme glycerol-3-phosphate acyltransferase esterifies an acyl-group to the sn-1 position of sn-glycerol 3-phosphate to form 1-acyl-sn-glycerol 3-phosphate (lysophosphatidic acid or LPA). Third, the enzyme 1-acyl-sn-glycerol-3-phosphate acyltransferase converts LPA into phosphatidic acid (PA or 1,2-diacyl-sn-glycerol 3-phosphate) by esterifying an acyl-group to the sn-2 position of the glycerol backbone. PA is then transferred to the inner mitochondrial membrane to continue cardiolipin synthesis. Fourth, magnesium-dependent phosphatidate cytidylyltransferase catalyzes the conversion of PA into CDP-diacylglycerol. Fifth, CDP-diacylglycerol--glycerol-3-phosphate 3-phosphatidyltransferase synthesizes phosphatidylglycerophosphate (PGP). Sixth, phosphatidylglycerophosphatase and protein-tyrosine phosphatase dephosphorylates PGP to form phosphatidylglycerol (PG). Last, cardiolipin synthase catalyzes the synthesis of cardiolipin by transferring a phosphatidyl group from a second CDP-diacylglycerol to PG. It requires a divalent metal cation cofactor.

Reactions among these elements
1. Dihydroxyacetone phosphate + NADH => Glycerol 3-phosphate + NAD; catalyst: Glycerol-3-phosphate dehydrogenase [NAD(+)], cytoplasmic (GPD1)
2. Decanoyl-CoA + Glycerol 3-phosphate => Coenzyme A + LysoPA(10:0/0:0); catalyst: Glycerol-3-phosphate acyltransferase (GPAM), glycerol-3-phosphate acyltransferase
3. LysoPA(10:0/0:0) + Anteisotridecanoyl-CoA => Coenzyme A + PA(10:0/a-13:0); catalyst: 1-Acyl-sn-glycerol-3-phosphate acyltransferase epsilon

Proteins
Glycerol-3-phosphate dehydrogenase [NAD(+)], cytoplasmic (GPD1, P21695); 1-Acyl-sn-glycerol-3-phosphate acyltransferase epsilon (AGPAT5, Q9NUQ2); Phosphatidate cytidylyltransferase 2 (CDS2, O95674); CDP-diacylglycerol--glycerol-3-phosphate 3-phosphatidyltransferase, mitochondrial (PGS1, Q32NB8); Phosphatidylglycerophosphatase and protein-tyrosine phosphatase 1 (PTPMT1, Q8WUK0); Cardiolipin synthase (CRLS1, Q9UJA2)

Metabolites
Anteisotridecanoyl-CoA; Cytidine monophosphate; Cytidine triphosphate; Decanoyl-CoA; Dihydroxyacetone phosphate; Glycerol 3-phosphate; LysoPA(10:0/0:0); NAD; NADH; PA(10:0/a-13:0); PG(16:0/16:0)

References
PMID 16678169, PMID 21173190, PMID 22409430, PMID 16460752, PMID 24549054, PMID 7772607, PMID 14702039, PMID 17974005